# De Novo Triacylglycerol Biosynthesis TG(20:2(11Z,14Z)/20:4(8Z,11Z,14Z,17Z)/20:4(5Z,8Z,11Z,14Z)) (SMP0160342, PW162011)

Organism: Bos taurus
Category: Metabolite Pathway / Metabolic
Propagated by homology from SMP0034728

## Description
A triglyceride (TG, triacylglycerol, TAG, or triacylglyceride) is an ester derived from glycerol and three fatty acids. Triglycerides are the main constituents of body fat in humans and other animals, as well as vegetable fat. They are also present in the blood to enable the bidirectional transference of adipose fat and blood glucose from the liver, and are a major component of human skin oils. (Wikipedia) De novo biosynthesis of triglycerides is also known as the phosphatidic acid pathway, and it is mainly associated with the liver and adipose tissue. All membrane-localized enzymes are coloured dark green in the image. First, dihydroxyacetone phosphate (or glycerone phosphate) from glycolysis is used by the cytosolic enzyme glycerol-3-phosphate dehydrogenase [NAD(+)] to synthesize sn-glycerol 3-phosphate. Second, the mitochondrial outer membrane enzyme glycerol-3-phosphate acyltransferase esterifies an acyl-group to the sn-1 position of sn-glycerol 3-phosphate to form 1-acyl-sn-glycerol 3-phosphate (lysophosphatidic acid or LPA). The next three steps are localized to the endoplasmic reticulum membrane. The enzyme 1-acyl-sn-glycerol-3-phosphate acyltransferase converts LPA into phosphatidic acid (1,2-diacyl-sn-glycerol 3-phosphate) by esterifying an acyl-group to the sn-2 position of the glycerol backbone. Next, magnesium-dependent phosphatidate phosphatase catalyzes the conversion of phosphatidic acid into diacylglycerol. Last, the enzyme diacylglycerol O-acyltransferase synthesizes triacylglycerol from diacylglycerol and a fatty acyl-CoA.

## Proteins
Glycerol-3-phosphate dehydrogenase [NAD(+)], cytoplasmic (GPD1, Q5EA88)

## Metabolites
Arachidonyl-CoA; Coenzyme A; DG(20:2(11Z,14Z)/20:4(8Z,11Z,14Z,17Z)/0:0); Dihydroxyacetone phosphate; Eicosadienoyl-CoA; Eicosatetraenoyl-CoA; Glycerol 3-phosphate; Hydrogen Ion; LysoPA(20:2(11Z,14Z)/0:0); NAD; NADH; PA(20:2(11Z,14Z)/20:4(8Z,11Z,14Z,17Z)); Phosphate; TG(20:2(11Z,14Z)/20:4(8Z,11Z,14Z,17Z)/20:4(5Z,8Z,11Z,14Z)); Water

## Reactions among these elements
1. Dihydroxyacetone phosphate + NADH => Glycerol 3-phosphate + NAD; catalysed by Glycerol-3-phosphate dehydrogenase [NAD(+)], cytoplasmic (GPD1)
2. Eicosadienoyl-CoA + Glycerol 3-phosphate => Coenzyme A + LysoPA(20:2(11Z,14Z)/0:0); catalysed by Glycerol-3-phosphate acyltransferase (GNPAT)
3. LysoPA(20:2(11Z,14Z)/0:0) + Eicosatetraenoyl-CoA => Coenzyme A + PA(20:2(11Z,14Z)/20:4(8Z,11Z,14Z,17Z)); catalysed by 1-Acyl-sn-glycerol-3-phosphate acyltransferase (AGPAT1)
4. PA(20:2(11Z,14Z)/20:4(8Z,11Z,14Z,17Z)) + Water => DG(20:2(11Z,14Z)/20:4(8Z,11Z,14Z,17Z)/0:0) + Phosphate; catalysed by Phosphatidate phosphatase
5. DG(20:2(11Z,14Z)/20:4(8Z,11Z,14Z,17Z)/0:0) + Arachidonyl-CoA => TG(20:2(11Z,14Z)/20:4(8Z,11Z,14Z,17Z)/20:4(5Z,8Z,11Z,14Z)) + Coenzyme A; catalysed by Diacylglycerol O-acyltransferase

## References
PMID 16305752, PMID 16276094, PMID 11860120, PMID 19393038, PMID 11827942, PMID 12077321